Tyrosine, Tryptophan, and Phenylalanine Metabolism in an organism or community that the file does not name
Subsystem of ZS_bin_23_pep (JianfengLiu1/Biohydrogen_GEMs_iMeta), a genome-scale metabolic model of an organism or community that the file does not name. It holds 19 reactions and 12 genes.
The model file names no subsystems; reactions are grouped by the subsystem or pathway that their identifiers have in BiGG, VMH, KEGG or MetaCyc, so a group may be only a fragment of its pathway.

1. 3-deoxy-D-arabino-heptulosonate 7-phosphate synthetase (DDPA), EC 2.5.1.54
   D-Erythrose 4-phosphate + H2O + Phosphoenolpyruvate => 2-Dehydro-3-deoxy-D-arabino-heptonate 7-phosphate + Phosphate  (cytosol)
   Genes: ZS_bin_23_GM001175
   Rhea 14717, 14718; KEGG R01826; MetaNetX MNXR97218

2. 3-dehydroquinate synthase (DHQS), EC 4.2.3.4
   2-Dehydro-3-deoxy-D-arabino-heptonate 7-phosphate => 3-Dehydroquinate + Phosphate  (cytosol)
   Genes: ZS_bin_23_GM001177
   Rhea 21968, 21969; KEGG R03083; MetaNetX MNXR97447

3. 3-dehydroquinate dehydratase, irreversible (DHQTi), EC 4.2.1.10
   3-Dehydroquinate => 3-Dehydroshikimate + H2O  (cytosol)
   Genes: ZS_bin_23_GM000327 or ZS_bin_23_GM000577
   Rhea 21096, 21097; KEGG R03084; MetaNetX MNXR97449

4. Shikimate dehydrogenase (SHK3Dr), EC 1.1.1.25, 1.1.1.282
   3-Dehydroshikimate + H+ + NADPH <=> NADP+ + Shikimate  (cytosol)
   Genes: ZS_bin_23_GM000348
   Rhea 17737, 17738; KEGG R02413; MetaNetX MNXR104378

5. Shikimate kinase (SHKK), EC 2.7.1.71
   ATP + Shikimate => ADP + H+ + Shikimate 5-phosphate  (cytosol)
   Genes: ZS_bin_23_GM000333
   Rhea 13121, 13122; KEGG R02412; MetaNetX MNXR104379

6. 3-phosphoshikimate 1-carboxyvinyltransferase (PSCVT), EC 2.5.1.19
   Phosphoenolpyruvate + Shikimate 5-phosphate <=> 5-O-(1-Carboxyvinyl)-3-phosphoshikimate + Phosphate  (cytosol)
   Genes: ZS_bin_23_GM001178
   Rhea 21256, 21257; KEGG R03460; MetaNetX MNXR103226

7. Chorismate synthase (CHORS), EC 4.2.3.5
   5-O-(1-Carboxyvinyl)-3-phosphoshikimate => Chorismate + Phosphate  (cytosol)
   Genes: ZS_bin_23_GM001179
   Rhea 21020, 21021; KEGG R01714; MetaNetX MNXR96709

8. Chorismate mutase (CHORM), EC 5.4.99.5
   Chorismate => Prephenate  (cytosol)
   Genes: ZS_bin_23_GM001175 or ZS_bin_23_GM001180
   Rhea 13897, 13898; KEGG R01715; MetaNetX MNXR96708

9. Prephenate dehydrogenase (PPND), EC 1.3.1.12
   NAD+ + Prephenate => 3-(4-Hydroxyphenyl)pyruvate + CO2 + NADH  (cytosol)
   Genes: ZS_bin_23_GM001176
   Rhea 13869, 13870; KEGG R01728; MetaNetX MNXR103121

10. Tyrosine transaminase (TYRTA), EC 2.6.1.1, 2.6.1.5, 2.6.1.57, 2.6.1.9
   2-Oxoglutarate + L-Tyrosine <=> 3-(4-Hydroxyphenyl)pyruvate + L-Glutamate  (cytosol)
   Genes: ZS_bin_23_GM000077
   Rhea 15093, 15094; KEGG R00734; MetaNetX MNXR105000

11. Tyrosine transaminase  irreversible (TYRTAi), EC 2.6.1.1, 2.6.1.5, 2.6.1.57, 2.6.1.9
   3-(4-Hydroxyphenyl)pyruvate + L-Glutamate => 2-Oxoglutarate + L-Tyrosine  (cytosol)
   Genes: ZS_bin_23_GM000077
   Rhea 15093, 15094; KEGG R00734; MetaNetX MNXR105000

12. Phenylalanine transaminase (PHETA1), EC 2.6.1.1, 2.6.1.5, 2.6.1.57, 2.6.1.9
   2-Oxoglutarate + L-Phenylalanine <=> L-Glutamate + Phenylpyruvate  (cytosol)
   Genes: ZS_bin_23_GM000077
   Rhea 25152, 25153; KEGG R00694; MetaNetX MNXR126234

13. Prephenate dehydratase (PPNDH), EC 4.2.1.51, 4.2.1.91
   H+ + Prephenate => CO2 + H2O + Phenylpyruvate  (cytosol)
   Genes: ZS_bin_23_GM001180
   Rhea 21648, 21649; KEGG R01373; MetaNetX MNXR126086

14. Anthranilate phosphoribosyltransferase (ANPRT), EC 2.4.2.18
   Anthranilate + 5-Phospho-alpha-D-ribose 1-diphosphate => N-(5-Phospho-D-ribosyl)anthranilate + Diphosphate  (cytosol)
   Rhea http://identifiers.org/rhea/11768,http://identifiers.org/rhea/11769,http://identifiers.org/rhea/11770,http://identifiers.org/rhea/11771

15. Phosphoribosylanthranilate isomerase (irreversible) (PRAIi), EC 5.3.1.24
   N-(5-Phospho-D-ribosyl)anthranilate => 1-(2-Carboxyphenylamino)-1-deoxy-D-ribulose 5-phosphate  (cytosol)
   Rhea http://identifiers.org/rhea/21540,http://identifiers.org/rhea/21541,http://identifiers.org/rhea/21542,http://identifiers.org/rhea/21543

16. Indole-3-glycerol-phosphate synthase (IGPS), EC 4.1.1.48
   1-(2-Carboxyphenylamino)-1-deoxy-D-ribulose 5-phosphate + H+ => C'-(3-Indolyl)-glycerol 3-phosphate + CO2 + H2O  (cytosol)
   Rhea http://identifiers.org/rhea/23476,http://identifiers.org/rhea/23477,http://identifiers.org/rhea/23478,http://identifiers.org/rhea/23479

17. Tryptophan synthase (indoleglycerol phosphate) (TRPS1), EC 4.2.1.20
   C'-(3-Indolyl)-glycerol 3-phosphate + L-Serine => Glyceraldehyde 3-phosphate + H2O + L-Tryptophan  (cytosol)
   Rhea http://identifiers.org/rhea/10532,http://identifiers.org/rhea/10533,http://identifiers.org/rhea/10534,http://identifiers.org/rhea/10535

18. Tryptophanase (L-tryptophan) (TRPAS2), EC 4.1.99.1
   H2O + L-Tryptophan <=> Indole + Ammonium + Pyruvate  (cytosol)
   Rhea 19553, 19554; KEGG R00673; MetaNetX MNXR104941

19. Tryptophan synthase (indole) (TRPS2), EC 4.2.1.122, 4.2.1.20
   Indole + L-Serine => H2O + L-Tryptophan  (cytosol)
   Genes: ZS_bin_23_GM001366
   Rhea 26434, 26435; KEGG R00674; MetaNetX MNXR104946